Alcanivorax-pacificus (paromita98/RECONSTRUCTION-OF-GENOME-SCALE-METABOLIC-MODEL): L-lysine biosynthesis II
Organism: Isoalcanivorax pacificus
7 reactions and 6 genes.

- ATP + L-Aspartate <=> ADP + 4-Phospho-L-aspartate in the cytosol. ATP:L-aspartate 4-phosphotransferase (EC 2.7.2.4), encoded by NZ_CP004387_1_2537036_2535843.
- Phosphate + NADP + L-Aspartate4-semialdehyde <=> H+ + NADPH + 4-Phospho-L-aspartate in the cytosol. L-Aspartate-4-semialdehyde:NADP+ oxidoreductase (phosphorylating) (EC 1.2.1.11), encoded by NZ_CP004387_1_1828612_1829712.
- Pyruvate + L-Aspartate4-semialdehyde => H2O + H+ + (2S,4S)-4-Hydroxy-2,3,4,5-tetrahydrodipicolinate in the cytosol. L-Aspartate-4-semialdehyde hydro-lyase (adding pyruvate and cyclizing) (EC 4.3.3.7, 4.2.1.52), encoded by NZ_CP004387_1_1436369_1437235.
- H+ + NADH + (2S,4S)-4-Hydroxy-2,3,4,5-tetrahydrodipicolinate => H2O + NAD + tetrahydrodipicolinate in the cytosol. 2,3,4,5-Tetrahydrodipicolinate:NAD+ oxidoreductase (EC 1.17.1.8, 1.3.1.26), encoded by NZ_CP004387_1_3715944_3715150.
- H+ + NADPH + (2S,4S)-4-Hydroxy-2,3,4,5-tetrahydrodipicolinate => H2O + NADP + tetrahydrodipicolinate in the cytosol. 2,3,4,5-Tetrahydrodipicolinate:NADP+ oxidoreductase (EC 1.17.1.8, 1.3.1.26), encoded by NZ_CP004387_1_3715944_3715150.
- LL-2,6-Diaminopimelate <=> meso-2,6-Diaminopimelate in the cytosol. LL-2,6-Diaminoheptanedioate 2-epimerase (EC 5.1.1.7), encoded by NZ_CP004387_1_253137_252307.
- H+ + meso-2,6-Diaminopimelate => CO2 + L-Lysine in the cytosol. meso-2,6-diaminoheptanedioate carboxy-lyase (L-lysine-forming) (EC 4.1.1.20), encoded by NZ_CP004387_1_263042_261804.